One subsystem of AGORA2 Escherichia coli EC1735, a genome-scale metabolic model of Escherichia coli EC1735, version 2.01: 132 reactions and 13 genes.

1. 10-methyl-trans-undec-2-enoyl-ACPNAD+ oxidoreductase (A-specific), EC 1.3.1.9
   10-methyl-trans-undec-2-enoyl-ACP + H+ + NADH → 10-methyl-undecanoyl-ACP + NAD+  (cytosol)
   Genes: BE10_RS16150

2. 10-methyl-undecanoyl-ACPmalonyl-[acyl-carrier-protein] C-acyltransferase (decarboxylating), EC 2.3.1.41
   10-methyl-undecanoyl-ACP + H+ + Malonyl-[acyl-carrier protein] → 12-methyl-3-oxo-tridecanoyl-ACP + acyl carrier protein + CO2  (cytosol)
   Genes: BE10_RS18080 and (BE10_RS18060 or BE10_RS18795)

3. 12-methyl-3-oxo-tridecanoyl-ACPNADP+ oxidoreductase, EC 1.1.1.100
   12-methyl-3-oxo-tridecanoyl-ACP + H+ + NADPH ⇌ 12-methyl-3-hydroxy-tridecanoyl-ACP + NADP+  (cytosol)
   Genes: BE10_RS18070 or BE10_RS18815

4. Fatty-acyl-ACP synthase (n-C14:0ACP), reversed
   acyl carrier protein + CO2 + H2O + Myristoyl-ACP (n-C14:0ACP) + 2 NADP+ → Dodecanoyl-ACP (n-C12:0ACP) + 3 H+ + Malonyl-[acyl-carrier protein] + 2 NADPH  (cytosol)

5. 3-oxoacyl-[acyl-carrier-protein] synthase (n-C14:0), EC 2.3.1.41
   Dodecanoyl-ACP (n-C12:0ACP) + H+ + Malonyl-[acyl-carrier protein] → 3-Oxotetradecanoyl-[acyl-carrier protein] + acyl carrier protein + CO2  (cytosol)
   Genes: ((BE10_RS18795 or BE10_RS18060) and BE10_RS18080) or BE10_RS10580

6. 3-oxoacyl-[acyl-carrier-protein] reductase (n-C14:0), EC 1.1.1.100
   3-Oxotetradecanoyl-[acyl-carrier protein] + H+ + NADPH ⇌ (R)-3-Hydroxytetradecanoyl-[acyl-carrier protein] + NADP+  (cytosol)
   Genes: BE10_RS18070 or BE10_RS18815

7. 3-hydroxyacyl-[acyl-carrier-protein] dehydratase (n-C14:0), EC 4.2.1.59
   (R)-3-Hydroxytetradecanoyl-[acyl-carrier protein] → H2O + trans-Tetradec-2-enoyl-[acyl-carrier protein]  (cytosol)

8. enoyl-[acyl-carrier-protein] reductase (NADH) (n-C14:0), EC 1.3.1.9
   H+ + NADH + trans-Tetradec-2-enoyl-[acyl-carrier protein] → Myristoyl-ACP (n-C14:0ACP) + NAD+  (cytosol)
   Genes: BE10_RS16150

9. 3-oxoacyl-[acyl-carrier-protein] synthase (n-C16:0), EC 2.3.1.41
   H+ + Malonyl-[acyl-carrier protein] + Myristoyl-ACP (n-C14:0ACP) → 3-Oxohexadecanoyl-[acyl-carrier protein] + acyl carrier protein + CO2  (cytosol)
   Genes: (BE10_RS18080 and (BE10_RS18060 or BE10_RS18795)) or BE10_RS10580

10. 3-oxoacyl-[acyl-carrier-protein] reductase (n-C16:0), EC 1.1.1.100
   3-Oxohexadecanoyl-[acyl-carrier protein] + H+ + NADPH ⇌ R-3-hydroxypalmitoyl-[acyl-carrier protein] + NADP+  (cytosol)
   Genes: BE10_RS18070 or BE10_RS18815

11. 3-hydroxyacyl-[acyl-carrier-protein] dehydratase (n-C16:0), EC 4.2.1.59
   R-3-hydroxypalmitoyl-[acyl-carrier protein] → H2O + trans-Hexadec-2-enoyl-[acyl-carrier protein]  (cytosol)

12. enoyl-[acyl-carrier-protein] reductase (NADH) (n-C16:0), EC 1.3.1.9
   H+ + NADH + trans-Hexadec-2-enoyl-[acyl-carrier protein] → NAD+ + Palmitoyl-ACP (n-C16:0ACP)  (cytosol)
   Genes: BE10_RS16150

13. 3-oxoacyl-[acyl-carrier-protein] synthase (n-C18:0), EC 2.3.1.41
   H+ + Malonyl-[acyl-carrier protein] + Palmitoyl-ACP (n-C16:0ACP) → 3-Oxooctadecanoyl-[acyl-carrier protein] + acyl carrier protein + CO2  (cytosol)
   Genes: BE10_RS18080 and (BE10_RS18060 or BE10_RS18795)

14. 3-oxoacyl-[acyl-carrier-protein] reductase (n-C18:0), EC 1.1.1.100
   3-Oxooctadecanoyl-[acyl-carrier protein] + H+ + NADPH ⇌ (R)-3-Hydroxyoctadecanoyl-[acyl-carrier protein] + NADP+  (cytosol)
   Genes: BE10_RS18815 or BE10_RS18070

15. 3-hydroxyacyl-[acyl-carrier-protein] dehydratase (n-C18:0), EC 4.2.1.59
   (R)-3-Hydroxyoctadecanoyl-[acyl-carrier protein] → H2O + trans-octadec-2-enoyl-[acyl-carrier protein]  (cytosol)

16. enoyl-[acyl-carrier-protein] reductase (NADH) (n-C18:0), EC 1.3.1.9
   H+ + NADH + trans-octadec-2-enoyl-[acyl-carrier protein] → NAD+ + Octadecanoyl-ACP (n-C18:0ACP)  (cytosol)
   Genes: BE10_RS16150

17. 3-oxoacyl-[acyl-carrier-protein] synthase (n-C10:0), EC 2.3.1.41
   H+ + Malonyl-[acyl-carrier protein] + Octanoyl-ACP (n-C8:0ACP) → 3-Oxodecanoyl-[acyl-carrier protein] + acyl carrier protein + CO2  (cytosol)
   Genes: (BE10_RS18080 and (BE10_RS18795 or BE10_RS18060)) or BE10_RS10580

18. 3-oxoacyl-[acyl-carrier-protein] reductase (n-C10:0), EC 1.1.1.100
   3-Oxodecanoyl-[acyl-carrier protein] + H+ + NADPH ⇌ (R)-3-Hydroxydecanoyl-[acyl-carrier protein] + NADP+  (cytosol)
   Genes: BE10_RS18815 or BE10_RS18070

19. 3-hydroxyacyl-[acyl-carrier-protein] dehydratase (n-C10:0), EC 4.2.1.59
   (R)-3-Hydroxydecanoyl-[acyl-carrier protein] → H2O + trans-Dec-2-enoyl-[acyl-carrier protein]  (cytosol)

20. enoyl-[acyl-carrier-protein] reductase (NADH) (n-C10:0), EC 1.3.1.9
   H+ + NADH + trans-Dec-2-enoyl-[acyl-carrier protein] → Decanoyl-ACP (n-C10:0ACP) + NAD+  (cytosol)
   Genes: BE10_RS16150

21. 3-oxoacyl-[acyl-carrier-protein] synthase (n-C12:0), EC 2.3.1.41
   Decanoyl-ACP (n-C10:0ACP) + H+ + Malonyl-[acyl-carrier protein] → 3-Oxododecanoyl-[acyl-carrier protein] + acyl carrier protein + CO2  (cytosol)
   Genes: ((BE10_RS18060 or BE10_RS18795) and BE10_RS18080) or BE10_RS10580

22. 3-oxoacyl-[acyl-carrier-protein] reductase (n-C12:0), EC 1.1.1.100
   3-Oxododecanoyl-[acyl-carrier protein] + H+ + NADPH ⇌ (R)-3-Hydroxydodecanoyl-[acyl-carrier protein] + NADP+  (cytosol)
   Genes: BE10_RS18815 or BE10_RS18070

23. 3-hydroxyacyl-[acyl-carrier-protein] dehydratase (n-C12:0), EC 4.2.1.59
   (R)-3-Hydroxydodecanoyl-[acyl-carrier protein] → H2O + trans-Dodec-2-enoyl-[acyl-carrier protein]  (cytosol)

24. enoyl-[acyl-carrier-protein] reductase (NADH) (n-C12:0), EC 1.3.1.9
   H+ + NADH + trans-Dodec-2-enoyl-[acyl-carrier protein] → Dodecanoyl-ACP (n-C12:0ACP) + NAD+  (cytosol)
   Genes: BE10_RS16150

25. 10-methyl-dodecanoyl-ACPmalonyl-[acyl-carrier-protein] C-acyltransferase (decarboxylating), EC 2.3.1.41
   10-methyl-dodecanoyl-ACP + H+ + Malonyl-[acyl-carrier protein] → 12-methyl-3-oxo-tetra-decanoyl-ACP + acyl carrier protein + CO2  (cytosol)
   Genes: (BE10_RS18060 or BE10_RS18795) and BE10_RS18080

26. 12-methyl-3-oxo-tetra-decanoyl-ACPNADP+ oxidoreductase, EC 1.1.1.100
   12-methyl-3-oxo-tetra-decanoyl-ACP + H+ + NADPH ⇌ 12-methyl-3-hydroxy-tetra-decanoyl-ACP + NADP+  (cytosol)
   Genes: BE10_RS18815 or BE10_RS18070

27. 12-methyl-3-hydroxy-tetra-decanoyl-ACP hydro-lyase, EC 4.2.1.59
   12-methyl-3-hydroxy-tetra-decanoyl-ACP → 12-methyl-trans-tetra-dec-2-enoyl-ACP + H2O  (cytosol)

28. 12-methyl-trans-tetra-dec-2-enoyl-ACPNAD+ oxidoreductase (A-specific), EC 1.3.1.9
   12-methyl-trans-tetra-dec-2-enoyl-ACP + H+ + NADH → 12-methyl-tetra-decanoyl-ACP + NAD+  (cytosol)
   Genes: BE10_RS16150

29. 12-methyl-tetra-decanoyl-ACPmalonyl-[acyl-carrier-protein] C-acyltransferase (decarboxylating), EC 2.3.1.41
   12-methyl-tetra-decanoyl-ACP + H+ + Malonyl-[acyl-carrier protein] → 14-methyl-3-oxo-hexa-decanoyl-ACP + acyl carrier protein + CO2  (cytosol)
   Genes: BE10_RS18080 and (BE10_RS18795 or BE10_RS18060)

30. 14-methyl-3-oxo-hexa-decanoyl-ACPNADP+ oxidoreductase, EC 1.1.1.100
   14-methyl-3-oxo-hexa-decanoyl-ACP + H+ + NADPH ⇌ 14-methyl-3-hydroxy-hexa-decanoyl-ACP + NADP+  (cytosol)
   Genes: BE10_RS18070 or BE10_RS18815

31. 14-methyl-3-hydroxy-hexa-decanoyl-ACP hydro-lyase, EC 4.2.1.59
   14-methyl-3-hydroxy-hexa-decanoyl-ACP → 14-methyl-trans-hexa-dec-2-enoyl-ACP + H2O  (cytosol)

32. 14-methyl-trans-hexa-dec-2-enoyl-ACPNAD+ oxidoreductase (A-specific), EC 1.3.1.9
   14-methyl-trans-hexa-dec-2-enoyl-ACP + H+ + NADH → 14-methyl-hexa-decanoyl-ACP + NAD+  (cytosol)
   Genes: BE10_RS16150

33. 11-methyl-dodecanoyl-ACPmalonyl-[acyl-carrier-protein] C-acyltransferase (decarboxylating), EC 2.3.1.41
   11-methyl-dodecanoyl-ACP + H+ + Malonyl-[acyl-carrier protein] → 13-methyl-3-oxo-tetra-decanoyl-ACP + acyl carrier protein + CO2  (cytosol)
   Genes: BE10_RS18080 and (BE10_RS18060 or BE10_RS18795)

34. 13-methyl-3-oxo-tetra-decanoyl-ACPNADP+ oxidoreductase, EC 1.1.1.100
   13-methyl-3-oxo-tetra-decanoyl-ACP + H+ + NADPH ⇌ 13-methyl-3-hydroxy-tetra-decanoyl-ACP + NADP+  (cytosol)
   Genes: BE10_RS18070 or BE10_RS18815

35. 13-methyl-3-hydroxy-tetra-decanoyl-ACP hydro-lyase, EC 4.2.1.59
   13-methyl-3-hydroxy-tetra-decanoyl-ACP → 13-methyl-trans-tetra-dec-2-enoyl-ACP + H2O  (cytosol)

36. 13-methyl-trans-tetra-dec-2-enoyl-ACPNAD+ oxidoreductase (A-specific), EC 1.3.1.9
   13-methyl-trans-tetra-dec-2-enoyl-ACP + H+ + NADH → 13-methyl-tetra-decanoyl-ACP + NAD+  (cytosol)
   Genes: BE10_RS16150

37. 13-methyl-tetra-decanoyl-ACPmalonyl-[acyl-carrier-protein] C-acyltransferase (decarboxylating), EC 2.3.1.41
   13-methyl-tetra-decanoyl-ACP + H+ + Malonyl-[acyl-carrier protein] → 15-methyl-3-oxo-hexa-decanoyl-ACP + acyl carrier protein + CO2  (cytosol)
   Genes: (BE10_RS18795 or BE10_RS18060) and BE10_RS18080

38. 15-methyl-3-oxo-hexa-decanoyl-ACPNADP+ oxidoreductase, EC 1.1.1.100
   15-methyl-3-oxo-hexa-decanoyl-ACP + H+ + NADPH ⇌ 15-methyl-3-hydroxy-hexa-decanoyl-ACP + NADP+  (cytosol)
   Genes: BE10_RS18070 or BE10_RS18815

39. 15-methyl-3-hydroxy-hexa-decanoyl-ACP hydro-lyase, EC 4.2.1.59
   15-methyl-3-hydroxy-hexa-decanoyl-ACP → 15-methyl-trans-hexa-dec-2-enoyl-ACP + H2O  (cytosol)

40. 15-methyl-trans-hexa-dec-2-enoyl-ACPNAD+ oxidoreductase (A-specific), EC 1.3.1.9
   15-methyl-trans-hexa-dec-2-enoyl-ACP + H+ + NADH → 15-methyl-hexa-decanoyl-ACP + NAD+  (cytosol)
   Genes: BE10_RS16150

41. 12-methyl-tridecanoyl-ACPmalonyl-[acyl-carrier-protein] C-acyltransferase (decarboxylating), EC 2.3.1.41
   12-methyl-tridecanoyl-ACP + H+ + Malonyl-[acyl-carrier protein] → 14-methyl-3-oxo-pentadecanoyl-ACP + acyl carrier protein + CO2  (cytosol)
   Genes: (BE10_RS18060 or BE10_RS18795) and BE10_RS18080

42. 14-methyl-3-oxo-pentadecanoyl-ACPNADP+ oxidoreductase, EC 1.1.1.100
   14-methyl-3-oxo-pentadecanoyl-ACP + H+ + NADPH ⇌ 14-methyl-3-hydroxy-pentadecanoyl-ACP + NADP+  (cytosol)
   Genes: BE10_RS18070 or BE10_RS18815

43. 2-methylpropionyl-ACPmalonyl-[acyl-carrier-protein] C-acyltransferase (decarboxylating), EC 2.3.1.41
   2-methylpropionyl-ACP,isobutyryl-ACP + H+ + Malonyl-[acyl-carrier protein] → 4-methyl-3-oxo-pentanoyl-ACP + acyl carrier protein + CO2  (cytosol)
   Genes: BE10_RS18080 and (BE10_RS18060 or BE10_RS18795)

44. 4-methyl-3-oxo-pentanoyl-ACPNADP+ oxidoreductase, EC 1.1.1.100
   4-methyl-3-oxo-pentanoyl-ACP + H+ + NADPH ⇌ 4-methyl-3-hydroxy-pentanoyl-ACP + NADP+  (cytosol)
   Genes: BE10_RS18070 or BE10_RS18815

45. 3-methylbutanoyl-ACPmalonyl-[acyl-carrier-protein] C-acyltransferase (decarboxylating), EC 2.3.1.41
   3-methylbutanoyl-ACP,isovaleryl-ACP + H+ + Malonyl-[acyl-carrier protein] → 5-methyl-3-oxo-hexanoyl-ACP + acyl carrier protein + CO2  (cytosol)
   Genes: BE10_RS18080 and (BE10_RS18060 or BE10_RS18795)

46. 5-methyl-3-oxo-hexanoyl-ACPNADP+ oxidoreductase, EC 1.1.1.100
   5-methyl-3-oxo-hexanoyl-ACP + H+ + NADPH ⇌ 5-methyl-3-hydroxy-hexanoyl-ACP + NADP+  (cytosol)
   Genes: BE10_RS18815 or BE10_RS18070

47. 5-methyl-3-hydroxy-hexanoyl-ACP hydro-lyase, EC 4.2.1.59
   5-methyl-3-hydroxy-hexanoyl-ACP → 5-methyl-trans-hex-2-enoyl-ACP + H2O  (cytosol)

48. 5-methyl-trans-hex-2-enoyl-ACPNAD+ oxidoreductase (A-specific), EC 1.3.1.9
   5-methyl-trans-hex-2-enoyl-ACP + H+ + NADH → 5-methyl-hexanoyl-ACP + NAD+  (cytosol)
   Genes: BE10_RS16150

49. 5-methyl-hexanoyl-ACPmalonyl-[acyl-carrier-protein] C-acyltransferase (decarboxylating), EC 2.3.1.41
   5-methyl-hexanoyl-ACP + H+ + Malonyl-[acyl-carrier protein] → 7-methyl-3-oxo-octanoyl-ACP + acyl carrier protein + CO2  (cytosol)
   Genes: (BE10_RS18060 or BE10_RS18795) and BE10_RS18080

50. 7-methyl-3-oxo-octanoyl-ACPNADP+ oxidoreductase, EC 1.1.1.100
   7-methyl-3-oxo-octanoyl-ACP + H+ + NADPH ⇌ 7-methyl-3-hydroxy-octanoyl-ACP + NADP+  (cytosol)
   Genes: BE10_RS18070 or BE10_RS18815

51. 7-methyl-3-hydroxy-octanoyl-ACP hydro-lyase, EC 4.2.1.59
   7-methyl-3-hydroxy-octanoyl-ACP → 7-methyl-trans-oct-2-enoyl-ACP + H2O  (cytosol)

52. 7-methyl-trans-oct-2-enoyl-ACPNAD+ oxidoreductase (A-specific), EC 1.3.1.9
   7-methyl-trans-oct-2-enoyl-ACP + H+ + NADH → 7-methyl-octanoyl-ACP + NAD+  (cytosol)
   Genes: BE10_RS16150

53. 7-methyl-octanoyl-ACPmalonyl-[acyl-carrier-protein] C-acyltransferase (decarboxylating), EC 2.3.1.41
   7-methyl-octanoyl-ACP + H+ + Malonyl-[acyl-carrier protein] → 9-methyl-3-oxo-decanoyl-ACP + acyl carrier protein + CO2  (cytosol)
   Genes: (BE10_RS18060 or BE10_RS18795) and BE10_RS18080

54. 9-methyl-3-oxo-decanoyl-ACPNADP+ oxidoreductase, EC 1.1.1.100
   9-methyl-3-oxo-decanoyl-ACP + H+ + NADPH ⇌ 9-methyl-3-hydroxy-decanoyl-ACP + NADP+  (cytosol)
   Genes: BE10_RS18070 or BE10_RS18815

55. 9-methyl-3-hydroxy-decanoyl-ACP hydro-lyase, EC 4.2.1.59
   9-methyl-3-hydroxy-decanoyl-ACP → 9-methyl-trans-dec-2-enoyl-ACP + H2O  (cytosol)

56. 9-methyl-trans-dec-2-enoyl-ACPNAD+ oxidoreductase (A-specific), EC 1.3.1.9
   9-methyl-trans-dec-2-enoyl-ACP + H+ + NADH → 9-methyl-decanoyl-ACP + NAD+  (cytosol)
   Genes: BE10_RS16150

57. 9-methyl-decanoyl-ACPmalonyl-[acyl-carrier-protein] C-acyltransferase (decarboxylating), EC 2.3.1.41
   9-methyl-decanoyl-ACP + H+ + Malonyl-[acyl-carrier protein] → 11-methyl-3-oxo-dodecanoyl-ACP + acyl carrier protein + CO2  (cytosol)
   Genes: BE10_RS18080 and (BE10_RS18060 or BE10_RS18795)

58. 11-methyl-3-oxo-dodecanoyl-ACPNADP+ oxidoreductase, EC 1.1.1.100
   11-methyl-3-oxo-dodecanoyl-ACP + H+ + NADPH ⇌ 11-methyl-3-hydroxy-dodecanoyl-ACP + NADP+  (cytosol)
   Genes: BE10_RS18815 or BE10_RS18070

59. 11-methyl-3-hydroxy-dodecanoyl-ACP hydro-lyase, EC 4.2.1.59
   11-methyl-3-hydroxy-dodecanoyl-ACP → 11-methyl-trans-dodec-2-enoyl-ACP + H2O  (cytosol)

60. 11-methyl-trans-dodec-2-enoyl-ACPNAD+ oxidoreductase (A-specific), EC 1.3.1.9
   11-methyl-trans-dodec-2-enoyl-ACP + H+ + NADH → 11-methyl-dodecanoyl-ACP + NAD+  (cytosol)
   Genes: BE10_RS16150

61. 4-methyl-3-oxo-hexanoyl-ACPmalonyl-[acyl-carrier-protein] C-acyltransferase (decarboxylating), EC 2.3.1.41
   2-methylbutanoyl-ACP,2-methylbutyryl-ACP + H+ + Malonyl-[acyl-carrier protein] → 4-methyl-3-oxo-hexanoyl-ACP + acyl carrier protein + CO2  (cytosol)
   Genes: BE10_RS18080 and (BE10_RS18795 or BE10_RS18060)

62. 4-methyl-3-oxo-hexanoyl-ACPNADP+ oxidoreductase, EC 1.1.1.100
   4-methyl-3-oxo-hexanoyl-ACP + H+ + NADPH ⇌ 4-methyl-3-hydroxy-hexanoyl-ACP + NADP+  (cytosol)
   Genes: BE10_RS18070 or BE10_RS18815

63. 4-methyl-3-hydroxy-hexanoyl-ACP hydro-lyase, EC 4.2.1.59
   4-methyl-3-hydroxy-hexanoyl-ACP → 4-methyl-trans-hex-2-enoyl-ACP + H2O  (cytosol)

64. 4-methyl-trans-hex-2-enoyl-ACPNAD+ oxidoreductase (A-specific), EC 1.3.1.9
   4-methyl-trans-hex-2-enoyl-ACP + H+ + NADH → 4-methyl-hexanoyl-ACP + NAD+  (cytosol)
   Genes: BE10_RS16150

65. 4-methyl-hexanoyl-ACPmalonyl-[acyl-carrier-protein] C-acyltransferase (decarboxylating), EC 2.3.1.41
   4-methyl-hexanoyl-ACP + H+ + Malonyl-[acyl-carrier protein] → 6-methyl-3-oxo-octanoyl-ACP + acyl carrier protein + CO2  (cytosol)
   Genes: (BE10_RS18795 or BE10_RS18060) and BE10_RS18080

66. 6-methyl-3-oxo-octanoyl-ACPNADP+ oxidoreductase, EC 1.1.1.100
   6-methyl-3-oxo-octanoyl-ACP + H+ + NADPH ⇌ 6-methyl-3-hydroxy-octanoyl-ACP + NADP+  (cytosol)
   Genes: BE10_RS18070 or BE10_RS18815

67. 6-methyl-3-hydroxy-octanoyl-ACP hydro-lyase, EC 4.2.1.59
   6-methyl-3-hydroxy-octanoyl-ACP → 6-methyl-trans-oct-2-enoyl-ACP + H2O  (cytosol)

68. 6-methyl-trans-oct-2-enoyl-ACPNAD+ oxidoreductase (A-specific), EC 1.3.1.9
   6-methyl-trans-oct-2-enoyl-ACP + H+ + NADH → 6-methyl-octanoyl-ACP + NAD+  (cytosol)
   Genes: BE10_RS16150

69. 6-methyl-octanoyl-ACPmalonyl-[acyl-carrier-protein] C-acyltransferase (decarboxylating), EC 2.3.1.41
   6-methyl-octanoyl-ACP + H+ + Malonyl-[acyl-carrier protein] → 8-methyl-3-oxo-decanoyl-ACP + acyl carrier protein + CO2  (cytosol)
   Genes: BE10_RS18080 and (BE10_RS18060 or BE10_RS18795)

70. 8-methyl-3-oxo-decanoyl-ACPNADP+ oxidoreductase, EC 1.1.1.100
   8-methyl-3-oxo-decanoyl-ACP + H+ + NADPH ⇌ 8-methyl-3-hydroxy-decanoyl-ACP + NADP+  (cytosol)
   Genes: BE10_RS18070 or BE10_RS18815

71. 8-methyl-3-hydroxy-decanoyl-ACP hydro-lyase, EC 4.2.1.59
   8-methyl-3-hydroxy-decanoyl-ACP → 8-methyl-trans-dec-2-enoyl-ACP + H2O  (cytosol)

72. 8-methyl-trans-dec-2-enoyl-ACPNAD+ oxidoreductase (A-specific), EC 1.3.1.9
   8-methyl-trans-dec-2-enoyl-ACP + H+ + NADH → 8-methyl-decanoyl-ACP + NAD+  (cytosol)
   Genes: BE10_RS16150

73. 8-methyl-decanoyl-ACPmalonyl-[acyl-carrier-protein] C-acyltransferase (decarboxylating), EC 2.3.1.41
   8-methyl-decanoyl-ACP + H+ + Malonyl-[acyl-carrier protein] → 10-methyl-3-oxo-dodecanoyl-ACP + acyl carrier protein + CO2  (cytosol)
   Genes: BE10_RS18080 and (BE10_RS18060 or BE10_RS18795)

74. 10-methyl-3-oxo-dodecanoyl-ACPNADP+ oxidoreductase, EC 1.1.1.100
   10-methyl-3-oxo-dodecanoyl-ACP + H+ + NADPH ⇌ 10-methyl-3-hydroxy-dodecanoyl-ACP + NADP+  (cytosol)
   Genes: BE10_RS18815 or BE10_RS18070

75. 10-methyl-3-hydroxy-dodecanoyl-ACP hydro-lyase, EC 4.2.1.59
   10-methyl-3-hydroxy-dodecanoyl-ACP → 10-methyl-trans-dodec-2-enoyl-ACP + H2O  (cytosol)

76. 10-methyl-trans-dodec-2-enoyl-ACPNAD+ oxidoreductase (A-specific), EC 1.3.1.9
   10-methyl-trans-dodec-2-enoyl-ACP + H+ + NADH → 10-methyl-dodecanoyl-ACP + NAD+  (cytosol)
   Genes: BE10_RS16150

77. 4-methyl-pentanoyl-ACPmalonyl-[acyl-carrier-protein] C-acyltransferase (decarboxylating), EC 2.3.1.41
   4-methyl-pentanoyl-ACP + H+ + Malonyl-[acyl-carrier protein] → 6-methyl-3-oxo-heptanoyl-ACP + acyl carrier protein + CO2  (cytosol)
   Genes: BE10_RS18080 and (BE10_RS18060 or BE10_RS18795)

78. 6-methyl-3-oxo-heptanoyl-ACPNADP+ oxidoreductase, EC 1.1.1.100
   6-methyl-3-oxo-heptanoyl-ACP + H+ + NADPH ⇌ 6-methyl-3-hydroxy-heptanoyl-ACP + NADP+  (cytosol)
   Genes: BE10_RS18070 or BE10_RS18815

79. 3-oxoacyl-[acyl-carrier-protein] synthase (n-C6:0), EC 2.3.1.41
   Butyryl-ACP (n-C4:0ACP) + H+ + Malonyl-[acyl-carrier protein] → 3-Oxohexanoyl-[acyl-carrier protein] + acyl carrier protein + CO2  (cytosol)
   Genes: (BE10_RS18080 and (BE10_RS18060 or BE10_RS18795)) or BE10_RS10580

80. 3-oxoacyl-[acyl-carrier-protein] reductase (n-C6:0), EC 1.1.1.100
   3-Oxohexanoyl-[acyl-carrier protein] + H+ + NADPH ⇌ (R)-3-Hydroxyhexanoyl-[acyl-carrier protein] + NADP+  (cytosol)
   Genes: BE10_RS18815 or BE10_RS18070

81. 3-hydroxyacyl-[acyl-carrier-protein] dehydratase (n-C6:0), EC 4.2.1.59
   (R)-3-Hydroxyhexanoyl-[acyl-carrier protein] → H2O + trans-Hex-2-enoyl-[acyl-carrier protein]  (cytosol)

82. enoyl-[acyl-carrier-protein] reductase (NADH) (n-C6:0), EC 1.3.1.9
   H+ + NADH + trans-Hex-2-enoyl-[acyl-carrier protein] → Hexanoyl-ACP (n-C6:0ACP) + NAD+  (cytosol)
   Genes: BE10_RS16150

83. 3-oxoacyl-[acyl-carrier-protein] synthase (n-C8:0), EC 2.3.1.41
   H+ + Hexanoyl-ACP (n-C6:0ACP) + Malonyl-[acyl-carrier protein] → 3-Oxooctanoyl-[acyl-carrier protein] + acyl carrier protein + CO2  (cytosol)
   Genes: (BE10_RS18080 and (BE10_RS18795 or BE10_RS18060)) or BE10_RS10580

84. 3-oxoacyl-[acyl-carrier-protein] reductase (n-C8:0), EC 1.1.1.100
   3-Oxooctanoyl-[acyl-carrier protein] + H+ + NADPH ⇌ (R)-3-Hydroxyoctanoyl-[acyl-carrier protein] + NADP+  (cytosol)
   Genes: BE10_RS18815 or BE10_RS18070

85. 3-hydroxyacyl-[acyl-carrier-protein] dehydratase (n-C8:0), EC 4.2.1.59
   (R)-3-Hydroxyoctanoyl-[acyl-carrier protein] → H2O + trans-Oct-2-enoyl-[acyl-carrier protein]  (cytosol)

86. enoyl-[acyl-carrier-protein] reductase (NADH) (n-C8:0), EC 1.3.1.9
   H+ + NADH + trans-Oct-2-enoyl-[acyl-carrier protein] → NAD+ + Octanoyl-ACP (n-C8:0ACP)  (cytosol)
   Genes: BE10_RS16150

87. 6-methyl-heptanoyl-ACPmalonyl-[acyl-carrier-protein] C-acyltransferase (decarboxylating), EC 2.3.1.41
   6-methyl-heptanoyl-ACP + H+ + Malonyl-[acyl-carrier protein] → 8-methyl-3-oxo-nonanoyl-ACP + acyl carrier protein + CO2  (cytosol)
   Genes: (BE10_RS18795 or BE10_RS18060) and BE10_RS18080

88. 8-methyl-3-oxo-nonanoyl-ACPNADP+ oxidoreductase, EC 1.1.1.100
   8-methyl-3-oxo-nonanoyl-ACP + H+ + NADPH ⇌ 8-methyl-3-hydroxy-nonanoyl-ACP + NADP+  (cytosol)
   Genes: BE10_RS18070 or BE10_RS18815

89. 8-methyl-nonanoyl-ACPmalonyl-[acyl-carrier-protein] C-acyltransferase (decarboxylating), EC 2.3.1.41
   8-methyl-nonanoyl-ACP + H+ + Malonyl-[acyl-carrier protein] → 10-methyl-3-oxo-undecanoyl-ACP + acyl carrier protein + CO2  (cytosol)
   Genes: BE10_RS18080 and (BE10_RS18060 or BE10_RS18795)

90. 10-methyl-3-oxo-undecanoyl-ACPNADP+ oxidoreductase, EC 1.1.1.100
   10-methyl-3-oxo-undecanoyl-ACP + H+ + NADPH ⇌ 10-methyl-3-hydroxy-undecanoyl-ACP + NADP+  (cytosol)
   Genes: BE10_RS18815 or BE10_RS18070

91. beta-ketoacyl-ACP synthase, EC 2.3.1.41
   Acetyl-ACP + H+ + Malonyl-[acyl-carrier protein] → acyl carrier protein + Acetoacetyl-ACP + CO2  (cytosol)
   Genes: ((BE10_RS18060 or BE10_RS18795) and BE10_RS18080) or BE10_RS10580

92. 3-oxoacyl-[acyl-carrier-protein] reductase (n-C4:0), EC 1.1.1.100
   Acetoacetyl-ACP + H+ + NADPH ⇌ (3R)-3-Hydroxyacyl-[acyl-carrier protein] + NADP+  (cytosol)
   Genes: BE10_RS18070 or BE10_RS18815

93. 3-hydroxyacyl-[acyl-carrier-protein] dehydratase (n-C4:0), EC 4.2.1.59
   (3R)-3-Hydroxyacyl-[acyl-carrier protein] → But-2-enoyl-[acyl-carrier protein] + H2O  (cytosol)

94. enoyl-[acyl-carrier-protein] reductase (NADH) (n-C4:0), EC 1.3.1.9
   But-2-enoyl-[acyl-carrier protein] + H+ + NADH → Butyryl-ACP (n-C4:0ACP) + NAD+  (cytosol)
   Genes: BE10_RS16150

95. 12-methyl-trans-tridec-2-enoyl-ACPNAD+ oxidoreductase (A-specific), EC 1.3.1.9
   12-methyl-trans-tridec-2-enoyl-ACP + H+ + NADH → 12-methyl-tridecanoyl-ACP + NAD+  (cytosol)
   Genes: BE10_RS16150

96. 14-methyl-trans-pentadec-2-enoyl-ACPNAD+ oxidoreductase (A-specific), EC 1.3.1.9
   14-methyl-trans-pentadec-2-enoyl-ACP + H+ + NADH → 14-methyl-pentadecanoyl-ACP + NAD+  (cytosol)
   Genes: BE10_RS16150

97. 4-methyl-trans-pent-2-enoyl-ACPNAD+ oxidoreductase (A-specific), EC 1.3.1.9
   4-methyl-trans-pent-2-enoyl-ACP + H+ + NADH → 4-methyl-pentanoyl-ACP + NAD+  (cytosol)
   Genes: BE10_RS16150

98. 6-methyl-trans-hept-2-enoyl-ACPNAD+ oxidoreductase (A-specific), EC 1.3.1.9
   6-methyl-trans-hept-2-enoyl-ACP + H+ + NADH → 6-methyl-heptanoyl-ACP + NAD+  (cytosol)
   Genes: BE10_RS16150

99. 8-methyl-trans-non-2-enoyl-ACPNAD+ oxidoreductase (A-specific), EC 1.3.1.9
   8-methyl-trans-non-2-enoyl-ACP + H+ + NADH → 8-methyl-nonanoyl-ACP + NAD+  (cytosol)
   Genes: BE10_RS16150

100. 3-hydroxyacyl-CoA dehydratase (3-hydroxyisobutyryl-CoA), EC 4.2.1.17
   2-Methylprop-2-enoyl-CoA + H2O → (S)-3-Hydroxyisobutyryl-CoA  (cytosol)
   Genes: BE10_RS02955 or BE10_RS10500

101. 2-Methylprop-2-enoyl-CoA (2-Methylbut-2-enoyl-CoA), EC 4.2.1.17
   2-methylcrotonoyl-CoA(4-) + H2O ⇌ (2S,3S)-3-hydroxy-2-methylbutanoyl-CoA(4-)  (cytosol)
   Genes: BE10_RS02955 or BE10_RS10500

102. 3-hydroxyacyl-CoA dehydrogenase (2-Methylacetoacetyl-CoA), EC 1.1.1.35
   (2S,3S)-3-hydroxy-2-methylbutanoyl-CoA(4-) + NAD+ ⇌ 2-methylacetoacetyl-CoA(4-) + H+ + NADH  (cytosol)
   Genes: (unknown gene and (BE10_RS02955 or BE10_RS10500)) or (BE10_RS10500 or BE10_RS02955)

103. Fatty-Acid- Coenzyme A Ligase (Tetradecanoate), EC 6.2.1.3
   ATP + CoA + tetradecanoate (n-C14:0) → AMP + Diphosphate + Tetradecanoyl-CoA (n-C14:0CoA)  (cytosol)
   Genes: WP_000954308.1 or BE10_RS13660

104. C160 Fatty Acid Activation, EC 6.2.1.3
   ATP + CoA + Hexadecanoate (n-C16:0) → AMP + Palmitoyl-CoA (n-C16:0CoA) + Diphosphate  (cytosol)
   Genes: WP_000954308.1 or BE10_RS13660

105. Fatty-Acid- Coenzyme A Ligase (Hexadecenoate)
   ATP + CoA + Hexadecenoate (n-C16:1) ⇌ AMP + Hexadecenoyl-CoA (n-C16:1CoA) + Diphosphate  (cytosol)
   Genes: BE10_RS13660 or WP_000954308.1

106. C180 Fatty Acid Activation, EC 6.2.1.3
   ATP + CoA + octadecanoate (n-C18:0) → AMP + Diphosphate + Stearoyl-CoA (n-C18:0CoA)  (cytosol)
   Genes: WP_000954308.1 or BE10_RS13660

107. C181 Fatty Acid Activation, EC 6.2.1.3
   ATP + CoA + octadecenoate (n-C18:1) → AMP + Octadecenoyl-CoA (n-C18:1CoA) + Diphosphate  (cytosol)
   Genes: BE10_RS13660 or WP_000954308.1

108. fatty-acid--CoA ligase (ANTEISO15), EC 6.2.1.3
   ATP + CoA + Fatty acid (Anteiso-C15:0) ⇌ fa4coa,Anteiso-C15:0 CoA Anteisopentadecanoyl-CoA + AMP + Diphosphate  (cytosol)
   Genes: WP_000954308.1 or BE10_RS13660

109. fatty-acid--CoA ligase (ANTEISO17), EC 6.2.1.3
   ATP + CoA + Fatty acid (Anteiso-C17:0) ⇌ fa12coa,Anteiso-C17:0 CoA Anteisoheptadecanoyl-CoA + AMP + Diphosphate  (cytosol)
   Genes: WP_000954308.1 or BE10_RS13660

110. fatty-acid--CoA ligase (ISO14), EC 6.2.1.3
   ATP + CoA + Fatty acid (Iso-C14:0) ⇌ AMP + fa1coa,Iso-C14:0 CoA Isotetradecanoyl-CoA + Diphosphate  (cytosol)
   Genes: WP_000954308.1 or BE10_RS13660

111. fatty-acid--CoA ligase (ISO15), EC 6.2.1.3
   ATP + CoA + Fatty acid (Iso-C15:0) ⇌ AMP + fa3coa,Iso-C15:0 CoA Isopentadecanoyl-CoA + Diphosphate  (cytosol)
   Genes: BE10_RS13660 or WP_000954308.1

112. fatty-acid--CoA ligase (ISO16), EC 6.2.1.3
   ATP + CoA + Fatty acid (iso-C16:0) ⇌ AMP + fa6coa,Iso-C16:0 CoA Isohexadecanoyl-CoA + Diphosphate  (cytosol)
   Genes: WP_000954308.1 or BE10_RS13660

113. fatty-acid--CoA ligase (ISO17), EC 6.2.1.3
   ATP + CoA + Fatty acid (Iso-C17:0) ⇌ AMP + fa11coa, Iso-C17:0 CoA Isoheptadecanoyl-CoA + Diphosphate  (cytosol)
   Genes: BE10_RS13660 or WP_000954308.1

114. 3-hydroxyacyl-CoA dehydrogenase (acetoacetyl-CoA), EC 1.1.1.35
   Acetoacetyl-CoA + H+ + NADH ⇌ (S)-3-hydroxybutanoyl-CoA(4-) + NAD+  (cytosol)
   Genes: ((BE10_RS02955 or BE10_RS10500) and unknown gene) or (BE10_RS02955 or BE10_RS10500)

115. 3-hydroxyacyl-CoA dehydratase (3-hydroxybutanoyl-CoA), EC 4.2.1.17
   (S)-3-hydroxybutanoyl-CoA(4-) ⇌ crotonoyl-CoA(4-) + H2O  (cytosol)
   Genes: BE10_RS10500 or BE10_RS02955

116. 3-hydroxyacyl-CoA dehydrogenase (3-oxohexanoyl-CoA), EC 1.1.1.35
   3-Oxohexanoyl-CoA + H+ + NADH ⇌ (S)-3-Hydroxyhexanoyl-CoA + NAD+  (cytosol)
   Genes: ((BE10_RS10500 or BE10_RS02955) and unknown gene) or (BE10_RS10500 or BE10_RS02955)

117. 3-hydroxyacyl-CoA dehydrogenase (3-oxooctanoyl-CoA), EC 1.1.1.35
   3-Oxooctanoyl-CoA + H+ + NADH ⇌ (S)-3-Hydroxyoctanoyl-CoA + NAD+  (cytosol)
   Genes: (unknown gene and (BE10_RS02955 or BE10_RS10500)) or (BE10_RS10500 or BE10_RS02955)

118. 3-hydroxyacyl-CoA dehydratase (3-hydroxyoctanoyl-CoA), EC 4.2.1.17
   (S)-3-Hydroxyoctanoyl-CoA ⇌ H2O + trans-Oct-2-enoyl-CoA  (cytosol)
   Genes: BE10_RS10500 or BE10_RS02955

119. 3-hydroxyacyl-CoA dehydrogenase (3-oxodecanoyl-CoA), EC 1.1.1.35
   3-Oxodecanoyl-CoA + H+ + NADH ⇌ (S)-3-Hydroxydecanoyl-CoA + NAD+  (cytosol)
   Genes: (unknown gene and (BE10_RS02955 or BE10_RS10500)) or (BE10_RS10500 or BE10_RS02955)

120. 3-hydroxyacyl-CoA dehydratase (3-hydroxydecanoyl-CoA), EC 4.2.1.17
   (S)-3-Hydroxydecanoyl-CoA ⇌ trans-Dec-2-enoyl-CoA + H2O  (cytosol)
   Genes: BE10_RS02955 or BE10_RS10500

121. 3-hydroxyacyl-CoA dehydrogenase (3-oxododecanoyl-CoA), EC 1.1.1.35
   3-Oxododecanoyl-CoA + H+ + NADH ⇌ (S)-3-Hydroxydodecanoyl-CoA + NAD+  (cytosol)
   Genes: (unknown gene and (BE10_RS02955 or BE10_RS10500)) or (BE10_RS02955 or BE10_RS10500)

122. 3-hydroxyacyl-CoA dehydratase (3-hydroxydodecanoyl-CoA), EC 4.2.1.17
   (S)-3-Hydroxydodecanoyl-CoA ⇌ trans-Dodec-2-enoyl-CoA + H2O  (cytosol)
   Genes: BE10_RS10500 or BE10_RS02955

123. 3-hydroxyacyl-CoA dehydrogenase (3-oxotetradecanoyl-CoA), EC 1.1.1.35
   3-Oxotetradecanoyl-CoA + H+ + NADH ⇌ (S)-3-Hydroxytetradecanoyl-CoA + NAD+  (cytosol)
   Genes: (unknown gene and (BE10_RS10500 or BE10_RS02955)) or (BE10_RS02955 or BE10_RS10500)

124. 3-hydroxyacyl-CoA dehydratase (3-hydroxytetradecanoyl-CoA), EC 4.2.1.17
   (S)-3-Hydroxytetradecanoyl-CoA ⇌ H2O + trans-Tetradec-2-enoyl-CoA  (cytosol)
   Genes: BE10_RS10500 or BE10_RS02955

125. 3-hydroxyacyl-CoA dehydrogenase (3-oxohexadecanoyl-CoA), EC 1.1.1.35
   3-oxopalmitoyl-CoA(4-) + H+ + NADH ⇌ (S)-3-Hydroxyhexadecanoyl-CoA + NAD+  (cytosol)
   Genes: (unknown gene and (BE10_RS10500 or BE10_RS02955)) or (BE10_RS02955 or BE10_RS10500)

126. 3-hydroxyacyl-CoA dehydratase (3-hydroxyhexadecanoyl-CoA), EC 4.2.1.17
   (S)-3-Hydroxyhexadecanoyl-CoA ⇌ H2O + trans-Hexadec-2-enoyl-CoA  (cytosol)
   Genes: BE10_RS02955 or BE10_RS10500

127. 3-hydroxyadipyl-CoA dehydrogenase (NADH), EC 1.1.1.35
   (3S)-3-Hydroxyadipyl-CoA + NAD+ → H+ + NADH + 3-Oxoadipyl-CoA  (cytosol)
   Genes: ((BE10_RS10500 or BE10_RS02955) and unknown gene) or (BE10_RS02955 or BE10_RS10500)

128. Palmitoyl Coenzyme A Hydrolase
   docosanoylcoa + H2O ⇌ CoA + Behenic acid + H+  (cytosol)
   Genes: BE10_RS22550 or BE10_RS11365

129. Palmitoyl Coenzyme A Hydrolase, EC 3.1.2.2
   H2O + tetracosanoyl-CoA (n-C24:0CoA) ⇌ CoA + H+ + lignocerate  (cytosol)
   Genes: BE10_RS22550 or BE10_RS11365

130. RE3237
   H2O + nervonyl coenzyme A ⇌ CoA + H+ + nervonate  (cytosol)
   Genes: BE10_RS22550 or BE10_RS11365

131. RE3238
   11-cis-eicosenoyl-CoA + H2O ⇌ Eicosenoic acid + CoA + H+  (cytosol)
   Genes: BE10_RS11365 or BE10_RS22550

132. RE3239
   cis-13-docosenoyl-CoA + H2O ⇌ CoA + docosenoic acid (C22:1) + H+  (cytosol)
   Genes: BE10_RS22550 or BE10_RS11365

Subsystem: Fatty acid synthesis